# De Novo Triacylglycerol Biosynthesis TG(20:1(11Z)/22:5(7Z,10Z,13Z,16Z,19Z)/22:5(4Z,7Z,10Z,13Z,16Z)) (SMP0155580)

Organism: Bos taurus
Category: Metabolite Pathway / Metabolic
Propagated by homology from SMP0022971

## Summary
A triglyceride (TG, triacylglycerol, TAG, or triacylglyceride) is an ester derived from glycerol and three fatty acids. Triglycerides are the main constituents of body fat in humans and other animals, as well as vegetable fat. They are also present in the blood to enable the bidirectional transference of adipose fat and blood glucose from the liver, and are a major component of human skin oils. (Wikipedia) De novo biosynthesis of triglycerides is also known as the phosphatidic acid pathway, and it is mainly associated with the liver and adipose tissue. All membrane-localized enzymes are coloured dark green in the image. First, dihydroxyacetone phosphate (or glycerone phosphate) from glycolysis is used by the cytosolic enzyme glycerol-3-phosphate dehydrogenase [NAD(+)] to synthesize sn-glycerol 3-phosphate. Second, the mitochondrial outer membrane enzyme glycerol-3-phosphate acyltransferase esterifies an acyl-group to the sn-1 position of sn-glycerol 3-phosphate to form 1-acyl-sn-glycerol 3-phosphate (lysophosphatidic acid or LPA). The next three steps are localized to the endoplasmic reticulum membrane. The enzyme 1-acyl-sn-glycerol-3-phosphate acyltransferase converts LPA into phosphatidic acid (1,2-diacyl-sn-glycerol 3-phosphate) by esterifying an acyl-group to the sn-2 position of the glycerol backbone. Next, magnesium-dependent phosphatidate phosphatase catalyzes the conversion of phosphatidic acid into diacylglycerol. Last, the enzyme diacylglycerol O-acyltransferase synthesizes triacylglycerol from diacylglycerol and a fatty acyl-CoA.

## Proteins
Glycerol-3-phosphate dehydrogenase [NAD(+)], cytoplasmic (GPD1, Q5EA88)

## Metabolites
Clupanodonoyl-CoA; Coenzyme A; DG(20:1(11Z)/22:5(7Z,10Z,13Z,16Z,19Z)/0:0); Dihydroxyacetone phosphate; Glycerol 3-phosphate; Gondoyl-CoA; Hydrogen Ion; LysoPA(20:1(11Z)/0:0); NAD; NADH; Osbondoyl-CoA; PA(20:1(11Z)/22:5(7Z,10Z,13Z,16Z,19Z)); Phosphate; TG(20:1(11Z)/22:5(7Z,10Z,13Z,16Z,19Z)/22:5(4Z,7Z,10Z,13Z,16Z)); Water

## Reactions among these elements
1. Dihydroxyacetone phosphate + NADH => Glycerol 3-phosphate + NAD; catalysed by Glycerol-3-phosphate dehydrogenase [NAD(+)], cytoplasmic (GPD1)
2. Gondoyl-CoA + Glycerol 3-phosphate => Coenzyme A + LysoPA(20:1(11Z)/0:0); catalysed by Glycerol-3-phosphate acyltransferase (GNPAT)
3. LysoPA(20:1(11Z)/0:0) + Clupanodonoyl-CoA => Coenzyme A + PA(20:1(11Z)/22:5(7Z,10Z,13Z,16Z,19Z)); catalysed by 1-Acyl-sn-glycerol-3-phosphate acyltransferase (AGPAT1)
4. PA(20:1(11Z)/22:5(7Z,10Z,13Z,16Z,19Z)) + Water => DG(20:1(11Z)/22:5(7Z,10Z,13Z,16Z,19Z)/0:0) + Phosphate; catalysed by Phosphatidate phosphatase
5. DG(20:1(11Z)/22:5(7Z,10Z,13Z,16Z,19Z)/0:0) + Osbondoyl-CoA => TG(20:1(11Z)/22:5(7Z,10Z,13Z,16Z,19Z)/22:5(4Z,7Z,10Z,13Z,16Z)) + Coenzyme A; catalysed by Diacylglycerol O-acyltransferase

## References
PMID 16305752, PMID 16276094, PMID 11860120, PMID 19393038, PMID 11827942, PMID 12077321